One subsystem of Lactobacillus iners ATCC 55195 (Tjmoutinho/Lactobacillus), a genome-scale metabolic model of Lactobacillus iners ATCC 55195: 13 reactions and 16 genes.
The model file names no subsystems; reactions are grouped by the subsystem or pathway that their identifiers have in BiGG, VMH, KEGG or MetaCyc, so a group may be only a fragment of its pathway.

1. ITP:oxaloacetate carboxy-lyase (adding ITP; phosphoenolpyruvate-forming), EC 4.1.1.32
   Oxaloacetate + ITP <-> CO2 + Phosphoenolpyruvate + IDP  (cytosol)
   Genes: 888801_._3_._peg_._207

2. ATP:pyruvate 2-O-phosphotransferase, EC 2.7.1.40
   ATP + Pyruvate <-> ADP + Phosphoenolpyruvate + H+  (cytosol)
   Genes: 888801_._3_._peg_._858

3. 2-phospho-D-glycerate hydro-lyase (phosphoenolpyruvate-forming), EC 4.2.1.11
   2-Phospho-D-glycerate <-> H2O + Phosphoenolpyruvate  (cytosol)
   Genes: 888801_._3_._peg_._145 or 888801_._3_._peg_._959

4. D-Glyceraldehyde-3-phosphate:NAD+ oxidoreductase(phosphorylating), EC 1.2.1.12, 1.2.1.59
   NAD + Phosphate + Glyceraldehyde3-phosphate <-> NADH + H+ + 1,3-Bisphospho-D-glycerate  (cytosol)
   Genes: 888801_._3_._peg_._148

5. ATP:3-phospho-D-glycerate 1-phosphotransferase, EC 2.7.2.3
   ATP + 3-Phosphoglycerate <-> ADP + 1,3-Bisphospho-D-glycerate  (cytosol)
   Genes: 888801_._3_._peg_._147

6. GTP:oxaloacetate carboxy-lyase (adding GTP;phosphoenolpyruvate-forming), EC 4.1.1.32
   Oxaloacetate + GTP -> CO2 + GDP + Phosphoenolpyruvate  (cytosol)
   Genes: 888801_._3_._peg_._207

7. (S)-Lactate:NAD+ oxidoreductase, EC 1.1.1.27
   NAD + L-Lactate <-> NADH + Pyruvate + H+  (cytosol)
   Genes: (888801_._3_._peg_._128 or 888801_._3_._peg_._223) or (888801_._3_._peg_._128 or 888801_._3_._peg_._223)

8. D-glyceraldehyde-3-phosphate aldose-ketose-isomerase, EC 5.3.1.1
   Glyceraldehyde3-phosphate <-> Glycerone-phosphate  (cytosol)
   Genes: 888801_._3_._peg_._146

9. 2-Phospho-D-glycerate 2,3-phosphomutase, EC 5.4.2.1, 5.4.2.11, 5.4.2.12
   2-Phospho-D-glycerate <-> 3-Phosphoglycerate  (cytosol)
   Genes: 888801_._3_._peg_._260 or 888801_._3_._peg_._610 or 888801_._3_._peg_._69

10. Ethanol:NAD+ oxidoreductase, EC 1.1.1.1, 1.1.1.71
   NAD + Ethanol <-> NADH + H+ + Acetaldehyde  (cytosol)
   Genes: 888801_._3_._peg_._656 or 888801_._3_._peg_._656

11. alpha-D-Glucose 1-phosphate 1,6-phosphomutase, EC 5.4.2.2, 5.4.2.5
   Glucose-1-phosphate <-> D-glucose-6-phosphate  (cytosol)
   Genes: 888801_._3_._peg_._158 or 888801_._3_._peg_._636

12. alpha-D-Glucose 6-phosphate ketol-isomerase, EC 5.1.3.15, 5.3.1.9
   D-glucose-6-phosphate <-> beta-D-Glucose 6-phosphate  (cytosol)
   Genes: 888801_._3_._peg_._1113

13. beta-D-Glucose 6-phosphate ketol-isomerase, EC 5.3.1.9
   beta-D-Glucose 6-phosphate <-> D-fructose-6-phosphate  (cytosol)
   Genes: 888801_._3_._peg_._1113

Genes: 888801_._3_._peg_._207, 888801_._3_._peg_._858, 888801_._3_._peg_._148, 888801_._3_._peg_._1113, 888801_._3_._peg_._128, 888801_._3_._peg_._223, 888801_._3_._peg_._146, 888801_._3_._peg_._147, 888801_._3_._peg_._260, 888801_._3_._peg_._610, 888801_._3_._peg_._69, 888801_._3_._peg_._656, 888801_._3_._peg_._145, 888801_._3_._peg_._959, 888801_._3_._peg_._158, 888801_._3_._peg_._636

Subsystem: Glycolysis / Gluconeogenesis